A KEGG organism pathway
Organism: Pseudonocardia sp. HH130630-07 (Prokaryotes > Bacteria > Actinomycetota > Pseudonocardia)
Genes are placed on KEGG's reference pathway by orthology. The organism may not use every step.
Only part of this genome's gene assignments is listed here. (part 5 of 8)

Further reactions:
  trans-Dodec-2-enoyl-[acp] <=> Dodecanoyl-[acyl-carrier protein]. Dodecanoyl-[acyl-carrier protein] + NAD+ <=> trans-Dodec-2-enoyl-[acp] + NADH + H+ (R04724, EC 1.3.1.9). Catalysed by enoyl-[acyl-carrier protein] reductase II: AFB00_00230.
  Dodecanoyl-[acyl-carrier protein] + Malonyl-[acyl-carrier protein] <=> 3-Oxotetradecanoyl-[acp]. Dodecanoyl-[acyl-carrier protein] + Malonyl-[acyl-carrier protein] <=> 3-Oxotetradecanoyl-[acp] + CO2 + Acyl-carrier protein (R04726, EC 2.3.1.179). Catalysed by 3-oxoacyl-[acyl-carrier-protein] synthase II: AFB00_17670, AFB00_21675.
  3-Oxotetradecanoyl-[acp] <=> (3R)-3-Hydroxytetradecanoyl-[acyl-carrier protein]. (3R)-3-Hydroxytetradecanoyl-[acyl-carrier protein] + NADP+ <=> 3-Oxotetradecanoyl-[acp] + NADPH + H+ (R04566, EC 1.1.1.100). Catalysed by 3-oxoacyl-[acyl-carrier protein] reductase: AFB00_01255, AFB00_08715, AFB00_12615, fabG, AFB00_18825, AFB00_24405, AFB00_25540, AFB00_26590, AFB00_30780.
  trans-Tetradec-2-enoyl-[acp] <=> Tetradecanoyl-[acp]. Tetradecanoyl-[acp] + NAD+ <=> trans-Tetradec-2-enoyl-[acp] + NADH + H+ (R04966, EC 1.3.1.9). Catalysed by enoyl-[acyl-carrier protein] reductase II: AFB00_00230.
  Tetradecanoyl-[acp] + Malonyl-[acyl-carrier protein] <=> 3-Oxohexadecanoyl-[acp]. Tetradecanoyl-[acp] + Malonyl-[acyl-carrier protein] <=> 3-Oxohexadecanoyl-[acp] + CO2 + Acyl-carrier protein (R04968, EC 2.3.1.179). Catalysed by 3-oxoacyl-[acyl-carrier-protein] synthase II: AFB00_17670, AFB00_21675.
  3-Oxohexadecanoyl-[acp] <=> (3R)-3-Hydroxypalmitoyl-[acyl-carrier protein]. (3R)-3-Hydroxypalmitoyl-[acyl-carrier protein] + NADP+ <=> 3-Oxohexadecanoyl-[acp] + NADPH + H+ (R04543, EC 1.1.1.100). Catalysed by 3-oxoacyl-[acyl-carrier protein] reductase: AFB00_01255, AFB00_08715, AFB00_12615, fabG, AFB00_18825, AFB00_24405, AFB00_25540, AFB00_26590, AFB00_30780.
  trans-Hexadec-2-enoyl-[acp] <=> Hexadecanoyl-[acp]. Hexadecanoyl-[acp] + NAD+ <=> trans-Hexadec-2-enoyl-[acp] + NADH + H+ (R04969, EC 1.3.1.9). Catalysed by enoyl-[acyl-carrier protein] reductase II: AFB00_00230.
  (25R)-3alpha,7alpha,12alpha-Trihydroxy-5beta-cholestan-26-oyl-CoA <=> (25S)-3alpha,7alpha,12alpha-Trihydroxy-5beta-cholestan-26-oyl-CoA (R08734, EC 5.1.99.4). Catalysed by alpha-methylacyl-CoA racemase: AFB00_14950.
  (25R)-3alpha,7alpha-Dihydroxy-5beta-cholestanoyl-CoA <=> (25S)-3alpha,7alpha-Dihydroxy-5beta-cholestanoyl-CoA (R08739, EC 5.1.99.4). Catalysed by alpha-methylacyl-CoA racemase: AFB00_14950.
  3-Hydroxypropionyl-CoA <=> Propenoyl-CoA. 3-Hydroxypropionyl-CoA <=> Propenoyl-CoA + H2O (R03045, EC 4.2.1.17). Catalysed by enoyl-CoA hydratase: AFB00_04460, AFB00_14675; 3-hydroxyacyl-CoA dehydrogenase / enoyl-CoA hydratase / 3-hydroxybutyryl-CoA epimerase: AFB00_07845.
  Malonyl-CoA <=> 3,5,7,9,11,13,15-Heptaoxo-hexadecanoyl-[acp]. 8 Malonyl-CoA + Acyl-carrier protein <=> 3,5,7,9,11,13,15-Heptaoxo-hexadecanoyl-[acp] + 8 CO2 + 8 CoA (R09258, EC 2.3.1.-). Catalysed by minimal PKS ketosynthase (KS/KS alpha): AFB00_31125; minimal PKS chain-length factor (CLF/KS beta): AFB00_31130; minimal PKS acyl carrier protein: AFB00_31135.
  3,5,7,9,11,13,15-Heptaoxo-hexadecanoyl-[acp] <=> 7,9,12-Octaketide intermediate 1 (R09259). Catalysed by minimal PKS ketosynthase (KS/KS alpha): AFB00_31125; minimal PKS chain-length factor (CLF/KS beta): AFB00_31130; minimal PKS acyl carrier protein: AFB00_31135.
  Malonamoyl-[acyl-carrier protein] + Malonyl-CoA <=> 18-Carbamoyl-3,5,7,9,11,13,15,17-octaoxooctadecanoyl-[acp]. Malonamoyl-[acyl-carrier protein] + 8 Malonyl-CoA <=> 18-Carbamoyl-3,5,7,9,11,13,15,17-octaoxooctadecanoyl-[acp] + 8 CO2 + 8 CoA (R11516, EC 2.3.1.260). Catalysed by minimal PKS ketosynthase (KS/KS alpha): AFB00_31125; minimal PKS chain-length factor (CLF/KS beta): AFB00_31130; minimal PKS acyl carrier protein: AFB00_31135.
  Malonyl-CoA <=> 3,5,7,9,11,13,15,17,19-Nonaoxo-eicosanoyl-[acp]. 10 Malonyl-CoA + Acyl-carrier protein <=> 3,5,7,9,11,13,15,17,19-Nonaoxo-eicosanoyl-[acp] + 10 CO2 + 10 CoA (R06643, EC 2.3.1.235, 2.3.1.-). Catalysed by minimal PKS ketosynthase (KS/KS alpha): AFB00_31125; minimal PKS chain-length factor (CLF/KS beta): AFB00_31130; minimal PKS acyl carrier protein: AFB00_31135.
  Long-chain trans-2-enoyl-[acyl-carrier protein] => Long-chain acyl-[acyl-carrier protein]. Long-chain acyl-[acyl-carrier protein] + NAD+ <=> Long-chain trans-2-enoyl-[acyl-carrier protein] + NADH + H+ (R13261, EC 1.3.1.118). Catalysed by meromycolic acid enoyl-[acyl-carrier protein] reductase: AFB00_25545.
  Very-long-chain trans-2-enoyl-[acyl-carrier protein] => Very-long-chain acyl-[acyl-carrier protein]. Very-long-chain acyl-[acyl-carrier protein] + NAD+ <=> Very-long-chain trans-2-enoyl-[acyl-carrier protein] + NADH + H+ (R13265, EC 1.3.1.118). Catalysed by meromycolic acid enoyl-[acyl-carrier protein] reductase: AFB00_25545.
  Ultra-long-chain mono-unsaturated trans-2-enoyl-[acyl-carrier protein] <=> Ultra-long-chain mono-unsaturated acyl-[acyl-carrier protein]. Ultra-long-chain mono-unsaturated acyl-[acyl-carrier protein] + NAD+ <=> Ultra-long-chain mono-unsaturated trans-2-enoyl-[acyl-carrier protein] + NADH + H+ (R13269, EC 1.3.1.118). Catalysed by meromycolic acid enoyl-[acyl-carrier protein] reductase: AFB00_25545.
  Ultra-long-chain di-unsaturated trans-2-enoyl-[acyl-carrier protein] <=> Ultra-long-chain di-unsaturated acyl-[acyl-carrier protein]. Ultra-long-chain di-unsaturated acyl-[acyl-carrier protein] + NAD+ <=> Ultra-long-chain di-unsaturated trans-2-enoyl-[acyl-carrier protein] + NADH + H+ (R13273, EC 1.3.1.118). Catalysed by meromycolic acid enoyl-[acyl-carrier protein] reductase: AFB00_25545.
  2-Hydroxymuconate <=> gamma-Oxalocrotonate (R03966, EC 5.3.2.6). Catalysed by 4-oxalocrotonate tautomerase: AFB00_02490.
  2-Hydroxy-2,4-pentadienoate <=> 4-Hydroxy-2-oxopentanoate. 2-Hydroxy-2,4-pentadienoate + H2O <=> 4-Hydroxy-2-oxopentanoate (R02601, EC 4.2.1.80). Catalysed by 2-keto-4-pentenoate hydratase: AFB00_08320.
  2-Hydroxy-5-methyl-cis,cis-muconate <=> 2-Oxo-5-methyl-cis-muconate (R05389, EC 5.3.2.6). Catalysed by 4-oxalocrotonate tautomerase: AFB00_02490.
  OPC8-CoA <=> trans-2-Enoyl-OPC8-CoA. OPC8-CoA + FAD <=> trans-2-Enoyl-OPC8-CoA + FADH2 (R07888, EC 1.3.3.6). Catalysed by acyl-CoA oxidase: AFB00_12665.
  OPC6-CoA <=> trans-2-Enoyl-OPC6-CoA. OPC6-CoA + FAD <=> trans-2-Enoyl-OPC6-CoA + FADH2 (R07892, EC 1.3.3.6). Catalysed by acyl-CoA oxidase: AFB00_12665.
  OPC4-CoA <=> trans-2-Enoyl-OPC4-CoA. OPC4-CoA + FAD <=> trans-2-Enoyl-OPC4-CoA + FADH2 (R07896, EC 1.3.3.6). Catalysed by acyl-CoA oxidase: AFB00_12665.
  Acetoacetyl-CoA <=> (R)-3-Hydroxybutanoyl-CoA. (R)-3-Hydroxybutanoyl-CoA + NADP+ <=> Acetoacetyl-CoA + NADPH + H+ (R01977, EC 1.1.1.36). Catalysed by acetoacetyl-CoA reductase: AFB00_18440.
  (2S)-Ethylmalonyl-CoA <=> (2R)-Ethylmalonyl-CoA (R09979, EC 5.1.99.1). Catalysed by methylmalonyl-CoA/ethylmalonyl-CoA epimerase: AFB00_04590.
  (2R)-Ethylmalonyl-CoA <=> (2S)-Methylsuccinyl-CoA (R09292, EC 5.4.99.63). Catalysed by ethylmalonyl-CoA mutase: AFB00_04680.
  2-Oxoglutarate <=> L-Glutamate. L-Glutamate + NADP+ + H2O <=> 2-Oxoglutarate + Ammonia + NADPH + H+ (R00248, EC 1.4.1.13, 1.4.1.3). Catalysed by glutamate dehydrogenase (NAD(P)+): AFB00_22280; glutamate synthase (NADPH) large chain: AFB00_03310; glutamate synthase (NADPH) small chain: gltD (AFB00_03315).
  D-Erythrose 4-phosphate + Glycerone phosphate <=> Sedoheptulose 1,7-bisphosphate. Sedoheptulose 1,7-bisphosphate <=> Glycerone phosphate + D-Erythrose 4-phosphate (R01829, EC 4.1.2.13). Catalysed by fructose-bisphosphate aldolase, class II: AFB00_11935, AFB00_18720.
  S-Adenosylmethioninamine <=> 5'-Methylthioadenosine. S-Adenosylmethioninamine + Putrescine <=> 5'-Methylthioadenosine + Spermidine (R01920, EC 2.5.1.16). Catalysed by spermidine synthase: AFB00_25780.
  5'-Methylthioadenosine <=> S-Methyl-5-thio-D-ribose 1-phosphate. 5'-Methylthioadenosine + Orthophosphate <=> Adenine + S-Methyl-5-thio-D-ribose 1-phosphate (R01402, EC 2.4.2.28). Catalysed by purine-nucleoside/S-methyl-5'-thioadenosine phosphorylase / adenosine deaminase: AFB00_00695.
  S-Methyl-5-thio-D-ribose 1-phosphate <=> S-Methyl-5-thio-D-ribulose 1-phosphate (R04420, EC 5.3.1.23). Catalysed by methylthioribose-1-phosphate isomerase: AFB00_26985.
  Cobalt-sirohydrochlorin <=> Cobalt-factor III. Cobalt-sirohydrochlorin + S-Adenosyl-L-methionine <=> Cobalt-factor III + S-Adenosyl-L-homocysteine (R05808, EC 2.1.1.151). Catalysed by precorrin-2 C20-methyltransferase / precorrin-3B C17-methyltransferase: AFB00_23120.
  Cobalt-precorrin 4 <=> Cobalt-precorrin 5A. Cobalt-precorrin 4 + S-Adenosyl-L-methionine <=> Cobalt-precorrin 5A + S-Adenosyl-L-homocysteine (R05810, EC 2.1.1.271). Catalysed by precorrin-4/cobalt-precorrin-4 C11-methyltransferase: AFB00_26835.
  Cobalt-precorrin 5A <=> Cobalt-precorrin 5B. Cobalt-precorrin 5A + H2O <=> Cobalt-precorrin 5B + Acetaldehyde (R07772, EC 3.7.1.12). Catalysed by cobalt-precorrin 5A hydrolase: AFB00_22525.
  Cobalt-precorrin 6 <=> Cobalt-dihydro-precorrin 6. Cobalt-precorrin 6 + NADH + H+ <=> Cobalt-dihydro-precorrin 6 + NAD+ (R05812, EC 1.3.1.106). Catalysed by precorrin-6A/cobalt-precorrin-6A reductase: AFB00_23105.
  Cobalt-dihydro-precorrin 6 <=> Cobalt-precorrin 7. Cobalt-dihydro-precorrin 6 + S-Adenosyl-L-methionine <=> Cobalt-precorrin 7 + S-Adenosyl-L-homocysteine + CO2 (R07774, EC 2.1.1.196). Catalysed by precorrin-6B C5,15-methyltransferase / cobalt-precorrin-6B C5,C15-methyltransferase: AFB00_26840.
  Cobalt-precorrin 7 <=> Cobalt-precorrin 8. Cobalt-precorrin 7 + S-Adenosyl-L-methionine <=> Cobalt-precorrin 8 + S-Adenosyl-L-homocysteine (R07775, EC 2.1.1.289). Catalysed by precorrin-6B C5,15-methyltransferase / cobalt-precorrin-6B C5,C15-methyltransferase: AFB00_26840.
  Cobalt-precorrin 8 <=> Cobyrinate (R05814, EC 5.4.99.60). Catalysed by precorrin-8X/cobalt-precorrin-8 methylmutase: cobH.
  Cobyrinate <=> Cob(II)yrinate a,c diamide. Cobyrinate + 2 L-Glutamine + 2 ATP + 2 H2O <=> Cob(II)yrinate a,c diamide + 2 L-Glutamate + 2 ADP + 2 Orthophosphate (R05815, EC 6.3.5.11). Catalysed by cobyrinic acid a,c-diamide synthase: AFB00_22520.
  2-Amino-2-deoxyisochorismate <=> (5S,6S)-6-Amino-5-hydroxycyclohexa-1,3-diene-1-carboxylate. 2-Amino-2-deoxyisochorismate + H2O <=> (5S,6S)-6-Amino-5-hydroxycyclohexa-1,3-diene-1-carboxylate + Pyruvate (R11463, EC 3.3.2.15). Catalysed by trans-2,3-dihydro-3-hydroxyanthranilic acid synthase: AFB00_28930.
  (5S,6S)-6-Amino-5-hydroxycyclohexa-1,3-diene-1-carboxylate <=> (1R,6S)-6-Amino-5-oxocyclohex-2-ene-1-carboxylate (R09707, EC 5.3.3.17). Catalysed by trans-2,3-dihydro-3-hydroxyanthranilate isomerase: AFB00_06150.
  (1R,6S)-6-Amino-5-oxocyclohex-2-ene-1-carboxylate <=> (1R,5aS,6R)-4a-Hydroxy-1,4,4a,5,5a,6,9,10a-octahydrophenazine-1,6-dicarboxylate. 2 (1R,6S)-6-Amino-5-oxocyclohex-2-ene-1-carboxylate <=> (1R,5aS,6R)-4a-Hydroxy-1,4,4a,5,5a,6,9,10a-octahydrophenazine-1,6-dicarboxylate + H2O (R11568). Catalysed by phenazine biosynthesis protein: AFB00_28940.
  (1R,5aS,6R)-4a-Hydroxy-1,4,4a,5,5a,6,9,10a-octahydrophenazine-1,6-dicarboxylate <=> (1R,6R)-1,4,5,5a,6,9-Hexahydrophenazine-1,6-dicarboxylate. (1R,5aS,6R)-4a-Hydroxy-1,4,4a,5,5a,6,9,10a-octahydrophenazine-1,6-dicarboxylate <=> (1R,6R)-1,4,5,5a,6,9-Hexahydrophenazine-1,6-dicarboxylate + H2O (R11569). Catalysed by phenazine biosynthesis protein: AFB00_28940.
  Dolichyl phosphate D-mannose + [Protein]-L-serine <=> (Man)1 (Ser/Thr)1. Dolichyl phosphate D-mannose + [Protein]-L-serine <=> Dolichyl phosphate + G13027 (R07620, EC 2.4.1.109). Catalysed by dolichyl-phosphate-mannose-protein mannosyltransferase: AFB00_07190.
  L-Lysine <=> 5-Aminopentanamide. L-Lysine + Oxygen <=> 5-Aminopentanamide + CO2 + H2O (R00449, EC 1.13.12.2). Catalysed by lysine 2-monooxygenase: AFB00_09870.
  5-Oxopentanoate <=> Glutarate. 5-Oxopentanoate + NAD+ + H2O <=> Glutarate + NADH + H+ (R02401, EC 1.2.1.20). Catalysed by succinate-semialdehyde dehydrogenase / glutarate-semialdehyde dehydrogenase: AFB00_25755.
  (S)-2-Hydroxyglutarate <=> 2-Oxoglutarate. (S)-2-Hydroxyglutarate + Quinone <=> 2-Oxoglutarate + Hydroquinone (R12217, EC 1.1.5.13). Catalysed by (S)-2-hydroxyglutarate dehydrogenase: AFB00_02685, AFB00_12620.
  Glutaryl-CoA <=> Crotonoyl-CoA. Glutaryl-CoA + Electron-transferring flavoprotein <=> Crotonoyl-CoA + Reduced electron-transferring flavoprotein + CO2 (R02488, EC 1.3.8.6). Catalysed by glutaryl-CoA dehydrogenase: AFB00_08280.
  D-Glycerate <=> 2-Phospho-D-glycerate. D-Glycerate + ATP <=> 2-Phospho-D-glycerate + ADP (R08572, EC 2.7.1.165). Catalysed by glycerate 2-kinase: AFB00_01400, AFB00_24765.
  Malonyl-[acp] methyl ester <=> 3-Ketoglutaryl-[acp] methyl ester. Malonyl-[acp] methyl ester + Malonyl-[acyl-carrier protein] <=> 3-Ketoglutaryl-[acp] methyl ester + CO2 + Acyl-carrier protein (R10115, EC 2.3.1.179). Catalysed by 3-oxoacyl-[acyl-carrier-protein] synthase II: AFB00_17670, AFB00_21675.
  3-Ketoglutaryl-[acp] methyl ester <=> 3-Hydroxyglutaryl-[acp] methyl ester. 3-Ketoglutaryl-[acp] methyl ester + NADPH + H+ <=> 3-Hydroxyglutaryl-[acp] methyl ester + NADP+ (R10116, EC 1.1.1.100). Catalysed by 3-oxoacyl-[acyl-carrier protein] reductase: AFB00_01255, AFB00_08715, AFB00_12615, fabG, AFB00_18825, AFB00_24405, AFB00_25540, AFB00_26590, AFB00_30780.
  Glutaryl-[acp] methyl ester <=> 3-Ketopimeloyl-[acp] methyl ester. Glutaryl-[acp] methyl ester + Malonyl-[acyl-carrier protein] <=> 3-Ketopimeloyl-[acp] methyl ester + CO2 + Acyl-carrier protein (R10119, EC 2.3.1.179). Catalysed by 3-oxoacyl-[acyl-carrier-protein] synthase II: AFB00_17670, AFB00_21675.
  3-Ketopimeloyl-[acp] methyl ester <=> 3-Hydroxypimeloyl-[acp] methyl ester. 3-Ketopimeloyl-[acp] methyl ester + NADPH + H+ <=> 3-Hydroxypimeloyl-[acp] methyl ester + NADP+ (R10120, EC 1.1.1.100). Catalysed by 3-oxoacyl-[acyl-carrier protein] reductase: AFB00_01255, AFB00_08715, AFB00_12615, fabG, AFB00_18825, AFB00_24405, AFB00_25540, AFB00_26590, AFB00_30780.
  2-Methoxy-6-all-trans-polyprenyl-1,4-benzoquinol <=> 5-Methoxy-2-methyl-3-(all-trans-polyprenyl)benzene-1,4-diol. S-Adenosyl-L-methionine + 2-Methoxy-6-all-trans-polyprenyl-1,4-benzoquinol <=> S-Adenosyl-L-homocysteine + 5-Methoxy-2-methyl-3-(all-trans-polyprenyl)benzene-1,4-diol (R09737, EC 2.1.1.201). Catalysed by demethylmenaquinone methyltransferase / 2-methoxy-6-polyprenyl-1,4-benzoquinol methylase: AFB00_14560.
  UDP-glucose <=> UDP-glucuronate. UDP-glucose + H2O + 2 NAD+ <=> UDP-glucuronate + 2 NADH + 2 H+ (R00286, EC 1.1.1.22). Catalysed by UDPglucose 6-dehydrogenase: AFB00_03955.
  Xylitol <=> D-Xylulose. Xylitol + NAD+ <=> D-Xylulose + NADH + H+ (R01896, EC 1.1.1.14). Catalysed by L-iditol 2-dehydrogenase: AFB00_07785.
  D-Xylulose <=> D-Xylulose 5-phosphate. ATP + D-Xylulose <=> ADP + D-Xylulose 5-phosphate (R01639, EC 2.7.1.17). Catalysed by xylulokinase: AFB00_01640, AFB00_02825, AFB00_22695.
  trans-Cinnamate <=> cis-3-(3-Carboxyethenyl)-3,5-cyclohexadiene-1,2-diol. trans-Cinnamate + Oxygen + NADH + H+ <=> cis-3-(3-Carboxyethenyl)-3,5-cyclohexadiene-1,2-diol + NAD+ (R06783, EC 1.14.12.19). Catalysed by 3-phenylpropionate/trans-cinnamate dioxygenase ferredoxin reductase component: AFB00_18105, AFB00_24055.
  trans-3-Hydroxycinnamate <=> trans-2,3-Dihydroxycinnamate. trans-3-Hydroxycinnamate + Oxygen + NADH + H+ <=> trans-2,3-Dihydroxycinnamate + H2O + NAD+ (R06787, EC 1.14.13.127). Catalysed by 3-(3-hydroxy-phenyl)propionate hydroxylase: AFB00_05385.
  p-Tolualdehyde <=> Toluate. p-Tolualdehyde + NADP+ + H2O <=> Toluate + NADPH + H+ (R05289, EC 1.2.1.28). Catalysed by benzaldehyde dehydrogenase (NAD): AFB00_24515.
  2-Methylbenzaldehyde <=> o-Toluate. 2-Methylbenzaldehyde + NADP+ + H2O <=> o-Toluate + NADPH + H+ (R05663, EC 1.2.1.28). Catalysed by benzaldehyde dehydrogenase (NAD): AFB00_24515.
  3-Methylbenzaldehyde <=> m-Methylbenzoate. 3-Methylbenzaldehyde + NADP+ + H2O <=> m-Methylbenzoate + NADPH + H+ (R05664, EC 1.2.1.28). Catalysed by benzaldehyde dehydrogenase (NAD): AFB00_24515.
  3-Hydroxy-L-kynurenine <=> 3-Hydroxyanthranilate. 3-Hydroxy-L-kynurenine + H2O <=> 3-Hydroxyanthranilate + L-Alanine (R02668, EC 3.7.1.3). Catalysed by kynureninase: AFB00_18615.
  5,10-Methylenetetrahydromethanopterin <=> 5-Methyl-5,6,7,8-tetrahydromethanopterin. 5,10-Methylenetetrahydromethanopterin + Reduced coenzyme F420 <=> 5-Methyl-5,6,7,8-tetrahydromethanopterin + Coenzyme F420 (R04464, EC 1.5.98.2). Catalysed by 5,10-methylenetetrahydromethanopterin reductase: AFB00_19275.
  (6Z,9Z,12Z,15Z,18Z,21Z)-Tetracosahexaenoyl-CoA => (2E,6Z,9Z,12Z,15Z,18Z,21Z)-Tetracosaheptaenoyl-CoA. (6Z,9Z,12Z,15Z,18Z,21Z)-Tetracosahexaenoyl-CoA + Oxygen <=> (2E,6Z,9Z,12Z,15Z,18Z,21Z)-Tetracosaheptaenoyl-CoA + Hydrogen peroxide (R07934, EC 1.3.3.6). Catalysed by acyl-CoA oxidase: AFB00_12665.
  (6Z,9Z,12Z,15Z,18Z)-Tetracosapentaenoyl-CoA => (2E,6Z,9Z,12Z,15Z,18Z)-Tetracosahexaenoyl-CoA. (6Z,9Z,12Z,15Z,18Z)-Tetracosapentaenoyl-CoA + Oxygen <=> (2E,6Z,9Z,12Z,15Z,18Z)-Tetracosahexaenoyl-CoA + Hydrogen peroxide (R07950, EC 1.3.3.6). Catalysed by acyl-CoA oxidase: AFB00_12665.
  Anthraniloyl-CoA <=> 2-Methylquinolin-4-ol. Anthraniloyl-CoA + 2 Malonyl-CoA <=> 2-Methylquinolin-4-ol + 3 CO2 + 3 CoA (R12049, EC 2.3.1.-). Catalysed by acyl carrier protein: AFB00_21680.
  Indoleglycerol phosphate <=> Indole. Indoleglycerol phosphate <=> Indole + D-Glyceraldehyde 3-phosphate (R02340, EC 4.2.1.20). Catalysed by tryptophan synthase alpha chain: AFB00_09775; tryptophan synthase beta chain: AFB00_09780.
  Acetyl phosphate <=> Acetyl-CoA. Acetyl-CoA + Orthophosphate <=> CoA + Acetyl phosphate (R00230, EC 2.3.1.8). Catalysed by phosphotransacetylase: AFB00_27980.
  Acetate <=> Acetyl-CoA. ATP + Acetate + CoA <=> AMP + Diphosphate + Acetyl-CoA (R00235, EC 6.2.1.1). Catalysed by acetyl-CoA synthetase: AFB00_09240, AFB00_22475.
  L-Gulonate <=> L-Gulono-1,4-lactone. L-Gulono-1,4-lactone + H2O <=> L-Gulonate (R02933, EC 3.1.1.17). Catalysed by gluconolactonase: AFB00_08735, AFB00_24645.
  5,10-Methylenetetrahydrofolate <=> 5-Methyltetrahydrofolate. 5-Methyltetrahydrofolate + NAD+ <=> 5,10-Methylenetetrahydrofolate + NADH + H+ (R07168, EC 1.5.1.54). Catalysed by methylenetetrahydrofolate reductase (NADH): AFB00_00820.
  2-Oxo-3-hydroxy-4-phosphobutanoate <=> O-Phospho-4-hydroxy-L-threonine. O-Phospho-4-hydroxy-L-threonine + 2-Oxoglutarate <=> 2-Oxo-3-hydroxy-4-phosphobutanoate + L-Glutamate (R05085, EC 2.6.1.52). Catalysed by phosphoserine aminotransferase: AFB00_08000.
  Pyridoxine phosphate <=> Pyridoxal phosphate. Pyridoxine phosphate + Oxygen <=> Hydrogen peroxide + Pyridoxal phosphate (R00278, EC 1.4.3.5). Catalysed by pyridoxamine 5'-phosphate oxidase: AFB00_07990.
  L-4-Hydroxyphenylglycine + L-Arginine + L-Serine <=> Nocardicin G. 5 ATP + 3 L-4-Hydroxyphenylglycine + L-Arginine + L-Serine + H2O <=> 5 AMP + 5 Diphosphate + Nocardicin G + L-4-Hydroxyphenylglycyl-L-arginine (R10880). Catalysed by MbtH protein: AFB00_29600.
  D-Galactonate <=> 2-Dehydro-3-deoxy-D-galactonate. D-Galactonate <=> 2-Dehydro-3-deoxy-D-galactonate + H2O (R03033, EC 4.2.1.6). Catalysed by galactonate dehydratase: AFB00_08100.
  O-Phospho-L-serine <=> N-[(2S)-2-Amino-2-carboxyethyl]-L-glutamate. O-Phospho-L-serine + L-Glutamate <=> N-[(2S)-2-Amino-2-carboxyethyl]-L-glutamate + Orthophosphate (R11705, EC 2.5.1.140). Catalysed by N-(2-amino-2-carboxyethyl)-L-glutamate synthase: AFB00_27020.
  Thiamin monophosphate <=> Thiamine. Thiamin monophosphate + H2O <=> Thiamine + Orthophosphate (R02135, EC 3.1.3.100). Catalysed by ribosome biogenesis GTPase / thiamine phosphate phosphatase: AFB00_16360.
  UDP-N-acetyl-alpha-D-glucosamine <=> UDP-2-acetamido-2,6-dideoxy-beta-L-arabino-hexos-4-ulose. UDP-N-acetyl-alpha-D-glucosamine <=> UDP-2-acetamido-2,6-dideoxy-beta-L-arabino-hexos-4-ulose + H2O (R09697, EC 4.2.1.115). Catalysed by UDP-N-acetylglucosamine 4,6-dehydratase: AFB00_10490.
  2-trans,6-trans-Farnesal <=> Farnesoic acid. 2-trans,6-trans-Farnesal + NAD+ + H2O <=> Farnesoic acid + NADH + H+ (R08146, EC 1.2.1.3). Catalysed by aldehyde dehydrogenase (NAD+): AFB00_24585, AFB00_27180.
  3-Ureidopropionate <=> beta-Alanine. 3-Ureidopropionate + H2O <=> beta-Alanine + CO2 + Ammonia (R00905, EC 3.5.1.6). Catalysed by beta-ureidopropionase / N-carbamoyl-L-amino-acid hydrolase: AFB00_27460.
  (R)-3-Ureidoisobutyrate <=> (R)-3-Amino-2-methylpropanoate. (R)-3-Ureidoisobutyrate + H2O <=> (R)-3-Amino-2-methylpropanoate + CO2 + Ammonia (R04666, EC 3.5.1.6). Catalysed by beta-ureidopropionase / N-carbamoyl-L-amino-acid hydrolase: AFB00_27460.
  (S)-Malate <=> Glyoxylate. (S)-Malate + CoA <=> Acetyl-CoA + H2O + Glyoxylate (R00472, EC 2.3.3.9). Catalysed by malate synthase: AFB00_19815.
  5-Amino-6-(1-D-ribitylamino)uracil <=> 5-Amino-5-(4-hydroxybenzyl)-6-(D-ribitylimino)-5,6-dihydrouracil. 5-Amino-6-(1-D-ribitylamino)uracil + L-Tyrosine + S-Adenosyl-L-methionine <=> 5-Amino-5-(4-hydroxybenzyl)-6-(D-ribitylimino)-5,6-dihydrouracil + Iminoglycine + L-Methionine + 5'-Deoxyadenosine (R12161, EC 2.5.1.147). Catalysed by FO synthase: fbiC (AFB00_15685).
  5-Amino-5-(4-hydroxybenzyl)-6-(D-ribitylimino)-5,6-dihydrouracil <=> 7,8-Didemethyl-8-hydroxy-5-deazariboflavin. 5-Amino-5-(4-hydroxybenzyl)-6-(D-ribitylimino)-5,6-dihydrouracil + S-Adenosyl-L-methionine <=> 7,8-Didemethyl-8-hydroxy-5-deazariboflavin + Ammonia + L-Methionine + 5'-Deoxyadenosine (R12162, EC 4.3.1.32). Catalysed by FO synthase: fbiC.
  (2S)-Lactyl-2-diphospho-5'-guanosine + 7,8-Didemethyl-8-hydroxy-5-deazariboflavin <=> Coenzyme F420-0. 7,8-Didemethyl-8-hydroxy-5-deazariboflavin + (2S)-Lactyl-2-diphospho-5'-guanosine <=> Coenzyme F420-0 + GMP (R09398, EC 2.7.8.28). Catalysed by LPPG:FO 2-phospho-L-lactate transferase: AFB00_16165.
  Coenzyme F420-0 <=> Coenzyme F420-1. Coenzyme F420-0 + GTP + L-Glutamate <=> Coenzyme F420-1 + GDP + Orthophosphate (R09399, EC 6.3.2.31). Catalysed by dehydro coenzyme F420 reductase / coenzyme F420-0:L-glutamate ligase / coenzyme F420-1:gamma-L-glutamate ligase: AFB00_16170.
  Coenzyme F420-1 <=> Coenzyme F420. Coenzyme F420-1 + GTP + L-Glutamate <=> Coenzyme F420 + GDP + Orthophosphate (R09400, EC 6.3.2.34). Catalysed by dehydro coenzyme F420 reductase / coenzyme F420-0:L-glutamate ligase / coenzyme F420-1:gamma-L-glutamate ligase: AFB00_16170.
  L-Threonine <=> 2-Oxobutanoate. L-Threonine <=> 2-Oxobutanoate + Ammonia (R00996, EC 4.3.1.19). Catalysed by threonine dehydratase: AFB00_06715, AFB00_16135, AFB00_19045.
  (Gal)1 (GlcNAc)2 (S)1 <=> (Gal)1 (GlcNAc)1 (S)1. G13074 + H2O <=> G01391 + N-Acetyl-D-glucosamine (R07809, EC 3.2.1.52). Catalysed by hexosaminidase: AFB00_07390, AFB00_24205.
  (Gal)1 (GlcNAc)2 (S)2 <=> (Gal)1 (GlcNAc)1 (S)1. G13073 + H2O <=> G01391 + N-Acetyl-D-glucosamine 6-sulfate (R07810, EC 3.2.1.52). Catalysed by hexosaminidase: AFB00_07390, AFB00_24205.
  7,8-Dihydroneopterin 3'-triphosphate <=> 6-Pyruvoyltetrahydropterin. 7,8-Dihydroneopterin 3'-triphosphate <=> 6-Pyruvoyltetrahydropterin + Triphosphate (R04286, EC 4.2.3.12). Catalysed by 6-pyruvoyltetrahydropterin/6-carboxytetrahydropterin synthase: AFB00_17405.
  Ammonia <=> L-Glutamine. ATP + L-Glutamate + Ammonia <=> ADP + Orthophosphate + L-Glutamine (R00253, EC 6.3.1.2). Catalysed by glutamine synthetase: AFB00_01515, AFB00_01565.
  Very-long-chain acyl-CoA <=> Very-long-chain alpha-carboxyacyl-CoA. ATP + Very-long-chain acyl-CoA + HCO3- <=> ADP + Orthophosphate + Very-long-chain alpha-carboxyacyl-CoA (R13256, EC 6.4.1.-). Catalysed by acetyl-CoA/propionyl-CoA/long-chain acyl-CoA carboxylase, biotin carboxylase, biotin carboxyl carrier protein: AFB00_15915; propionyl-CoA/long-chain acyl-CoA carboxylase carboxyl transferase subunit: AFB00_15990; acyl-CoA carboxylase epsilon subunit: AFB00_15985.
  (2R)-O-Phospho-3-sulfolactate <=> (2R)-3-Sulfolactate. (2R)-O-Phospho-3-sulfolactate + H2O <=> (2R)-3-Sulfolactate + Orthophosphate (R05789, EC 3.1.3.71). Catalysed by 2-phosphosulfolactate phosphatase: AFB00_26305.
  (2R)-3-Sulfolactate <=> 3-Sulfopyruvate. (2R)-3-Sulfolactate + NAD+ <=> 3-Sulfopyruvate + NADH + H+ (R07136, EC 1.1.1.37). Catalysed by malate dehydrogenase: AFB00_00355.
  Propanoyl-CoA <=> Propenoyl-CoA. Propanoyl-CoA + Oxygen <=> Propenoyl-CoA + Hydrogen peroxide (R12356, EC 1.3.3.6). Catalysed by acyl-CoA oxidase: AFB00_12665.
  3-Oxopropanoate <=> Acetyl-CoA. 3-Oxopropanoate + CoA + NAD+ <=> Acetyl-CoA + CO2 + NADH + H+ (R00705, EC 1.2.1.18, 1.2.1.27). Catalysed by malonate-semialdehyde dehydrogenase (acetylating) / methylmalonate-semialdehyde dehydrogenase: AFB00_24950, AFB00_25425.
  3-Oxopropanoate <=> Acetyl-CoA. 3-Oxopropanoate + CoA + NADP+ <=> Acetyl-CoA + CO2 + NADPH + H+ (R00706, EC 1.2.1.18). Catalysed by malonate-semialdehyde dehydrogenase (acetylating) / methylmalonate-semialdehyde dehydrogenase: AFB00_24950, AFB00_25425.
  O-Phospho-L-homoserine <=> L-Threonine. O-Phospho-L-homoserine + H2O <=> L-Threonine + Orthophosphate (R01466, EC 4.2.3.1). Catalysed by threonine synthase: AFB00_01825, AFB00_04795.
  2-Hydroxycyclohexane-1-carbonyl-CoA <=> 2-Oxocyclohexane-1-carbonyl-CoA. 2-Hydroxycyclohexane-1-carbonyl-CoA + NAD+ <=> 2-Oxocyclohexane-1-carbonyl-CoA + NADH + H+ (R05582, EC 1.1.1.-). Catalysed by 2-hydroxycyclohexanecarboxyl-CoA dehydrogenase: AFB00_08680.
  Acetoacetate <=> (R)-3-Hydroxybutanoate. (R)-3-Hydroxybutanoate + NAD+ <=> Acetoacetate + NADH + H+ (R01361, EC 1.1.1.30). Catalysed by 3-hydroxybutyrate dehydrogenase: AFB00_00155.
  dTDP-3-methyl-4-oxo-2,6-dideoxy-D-glucose <=> dTDP-3-methyl-4-oxo-2,6-dideoxy-L-allose (R08934, EC 5.1.3.-). Catalysed by NDP-hexose 5-epimerase: selSII (AFB00_29765).
  3-Aminopropanal <=> beta-Alanine. 3-Aminopropanal + NAD+ + H2O <=> beta-Alanine + NADH + H+ (R00904, EC 1.2.1.3). Catalysed by aldehyde dehydrogenase (NAD+): AFB00_24585, AFB00_27180.
  8-Amino-7-(carboxyamino)nonanoate <=> Dethiobiotin. 8-Amino-7-(carboxyamino)nonanoate + ATP <=> Dethiobiotin + ADP + Orthophosphate (R12934, EC 6.3.3.3). Catalysed by dethiobiotin synthetase: AFB00_00605.
  D-Glucose 1-phosphate <=> CDP-glucose. CTP + D-Glucose 1-phosphate <=> Diphosphate + CDP-glucose (R00956, EC 2.7.7.33). Catalysed by glucose-1-phosphate cytidylyltransferase: AFB00_04015, AFB00_07000.
  1D-myo-Inositol 3-phosphate <=> myo-Inositol. 1D-myo-Inositol 3-phosphate + H2O <=> myo-Inositol + Orthophosphate (R01187, EC 3.1.3.25). Catalysed by myo-inositol-1(or 4)-monophosphatase: AFB00_02500, AFB00_14545, AFB00_23410, AFB00_29505.
  N4-Acetylaminobutanal <=> 4-Acetamidobutanoate. N4-Acetylaminobutanal + NAD+ + H2O <=> 4-Acetamidobutanoate + NADH + H+ (R05050, EC 1.2.1.3). Catalysed by aldehyde dehydrogenase (NAD+): AFB00_24585, AFB00_27180.
  sn-Glycerol 3-phosphate <=> 1-Acyl-sn-glycerol 3-phosphate. sn-Glycerol 3-phosphate + Acyl-CoA <=> 1-Acyl-sn-glycerol 3-phosphate + CoA (R00851, EC 2.3.1.15). Catalysed by glycerol-3-phosphate O-acyltransferase: AFB00_01975.
  1-Acyl-sn-glycerol 3-phosphate <=> Phosphatidate. Phosphatidate + CoA <=> 1-Acyl-sn-glycerol 3-phosphate + Acyl-CoA (R02241, EC 2.3.1.51). Catalysed by 1-acyl-sn-glycerol-3-phosphate acyltransferase: AFB00_00875, AFB00_04035, AFB00_11950, AFB00_23940.
  1,2-Diacyl-sn-glycerol <=> Triacylglycerol. Triacylglycerol + CoA <=> 1,2-Diacyl-sn-glycerol + Acyl-CoA (R02251, EC 2.3.1.20). Catalysed by wax synthase / diacylglycerol O-acyltransferase: AFB00_01965, AFB00_16345.
  2,7-Dihydroxy-5-methyl-1-naphthoate <=> 2-Hydroxy-7-methoxy-5-methyl-1-naphthoate. S-Adenosyl-L-methionine + 2,7-Dihydroxy-5-methyl-1-naphthoate <=> S-Adenosyl-L-homocysteine + 2-Hydroxy-7-methoxy-5-methyl-1-naphthoate (R10963, EC 2.1.1.303). Catalysed by 2,7-dihydroxy-5-methyl-1-naphthoate 7-O-methyltransferase: AFB00_04185, AFB00_16770.
  2,5-Dioxopentanoate <=> 2-Oxoglutarate. 2,5-Dioxopentanoate + NADP+ + H2O <=> 2-Oxoglutarate + NADPH + H+ (R00264, EC 1.2.1.3). Catalysed by aldehyde dehydrogenase (NAD+): AFB00_24585, AFB00_27180.
  delta-Carotene <=> alpha-Carotene (R06962, EC 5.5.1.19). Catalysed by lycopene beta-cyclase: AFB00_25120.
  1,6-Anhydro-N-acetyl-beta-muramate <=> N-Acetylmuramic acid 6-phosphate. ATP + 1,6-Anhydro-N-acetyl-beta-muramate + H2O <=> ADP + N-Acetylmuramic acid 6-phosphate (R12755, EC 2.7.1.170). Catalysed by anhydro-N-acetylmuramic acid kinase: AFB00_26265.
  Prephenate <=> 3-(4-Hydroxyphenyl)pyruvate. Prephenate + NAD+ <=> 3-(4-Hydroxyphenyl)pyruvate + CO2 + NADH + H+ (R01728, EC 1.3.1.12). Catalysed by prephenate dehydrogenase: AFB00_09670.
  Benzaldehyde <=> Benzoate. Benzaldehyde + NAD+ + H2O <=> Benzoate + NADH + H+ (R01419, EC 1.2.1.28). Catalysed by benzaldehyde dehydrogenase (NAD): AFB00_24515.
  L-Arogenate <=> L-Phenylalanine. L-Arogenate <=> L-Phenylalanine + H2O + CO2 (R00691, EC 4.2.1.51, 4.2.1.91). Catalysed by cyclohexadienyl dehydratase: AFB00_25825; prephenate dehydratase: AFB00_10670.
  UDP-glucose <=> UDP-6-sulfoquinovose. UDP-glucose + Sulfite <=> UDP-6-sulfoquinovose + H2O (R05775, EC 3.13.1.1). Catalysed by UDP-sulfoquinovose synthase: AFB00_26075.
  O-Acetyl-L-serine + Hydrogen sulfide <=> L-Cysteine. O-Acetyl-L-serine + Hydrogen sulfide <=> L-Cysteine + Acetate (R00897, EC 2.5.1.47). Catalysed by cysteine synthase: AFB00_18345.
  Nitrite <=> Ammonia. Ammonia + 3 NAD+ + 2 H2O <=> Nitrite + 3 NADH + 3 H+ (R00787, EC 1.7.1.15). Catalysed by nitrite reductase (NADH) large subunit: AFB00_05965; nitrite reductase (NADH) small subunit: AFB00_05960.
  UDP-N-acetyl-alpha-D-glucosamine <=> UDP-N-acetyl-D-mannosamine (R00420, EC 5.1.3.14). Catalysed by UDP-N-acetylglucosamine 2-epimerase (non-hydrolysing): AFB00_11745.
  UDP-alpha-D-galactose <=> UDP-alpha-D-galactofuranose (R00505, EC 5.4.99.9). Catalysed by UDP-galactopyranose mutase: AFB00_10400.
  Hexadecanoic acid <=> Palmitoyl-CoA. ATP + Hexadecanoic acid + CoA <=> AMP + Palmitoyl-CoA + Diphosphate (R01280, EC 6.2.1.3). Catalysed by long-chain-fatty-acid---CoA ligase: AFB00_00935, AFB00_10525, AFB00_14340, AFB00_30460.
  Ubiquinone + NADH + H+ => Ubiquinol + NAD+. Ubiquinone + NADH + H+ + 4 H+ <=> Ubiquinol + NAD+ + 4 H+ (R11945, EC 7.1.1.2). Catalysed by NADH-quinone oxidoreductase subunit A: AFB00_14580; NADH-quinone oxidoreductase subunit B: AFB00_14585; NADH-quinone oxidoreductase subunit C: AFB00_14590; NADH-quinone oxidoreductase subunit D: AFB00_14595; NADH-quinone oxidoreductase subunit E: AFB00_14600; NADH-quinone oxidoreductase subunit F: AFB00_14605, AFB00_26065; NADH-quinone oxidoreductase subunit G: AFB00_14610; NADH-quinone oxidoreductase subunit H: AFB00_14615; NADH-quinone oxidoreductase subunit I: AFB00_14620; NADH-quinone oxidoreductase subunit J: AFB00_14625; NADH-quinone oxidoreductase subunit K: AFB00_14630; NADH-quinone oxidoreductase subunit L: AFB00_14635; NADH-quinone oxidoreductase subunit M: AFB00_14640; NADH-quinone oxidoreductase subunit N: AFB00_14645.
  D-Ribose 5-phosphate <=> 5-Phospho-alpha-D-ribose 1-diphosphate. ATP + D-Ribose 5-phosphate <=> AMP + 5-Phospho-alpha-D-ribose 1-diphosphate (R01049, EC 2.7.6.1). Catalysed by ribose-phosphate pyrophosphokinase: AFB00_07040.
  D-Ribose 5-phosphate + D-Glyceraldehyde 3-phosphate + L-Glutamine <=> Pyridoxal phosphate. D-Ribose 5-phosphate + D-Glyceraldehyde 3-phosphate + L-Glutamine <=> Pyridoxal phosphate + L-Glutamate + 3 H2O + Orthophosphate (R10089, EC 4.3.3.6). Catalysed by pyridoxal 5'-phosphate synthase pdxS subunit: AFB00_28680; pyridoxal 5'-phosphate synthase pdxT subunit: AFB00_28620.
  2-Oxoadipate <=> Glutaryl-CoA. 2-Oxoadipate + CoA + NAD+ <=> Glutaryl-CoA + CO2 + NADH + H+ (R01933, EC 1.2.1.-). Catalysed by dihydrolipoyl dehydrogenase: AFB00_01455, AFB00_26170.
  Malonyl-[acyl-carrier protein] + Hexadecanoyl-[acp] <=> 3-Oxostearoyl-[acp]. Hexadecanoyl-[acp] + Malonyl-[acyl-carrier protein] <=> 3-Oxostearoyl-[acp] + Acyl-carrier protein + CO2 (R07762, EC 2.3.1.179). Catalysed by 3-oxoacyl-[acyl-carrier-protein] synthase II: AFB00_17670, AFB00_21675.

This pathway is Metabolic pathways - Pseudonocardia sp. HH130630-07.
KEGG pathway phh01100
